One subsystem of updated_calvin_cycle (AzizBenA/iABA974_SoF1_GEM), a genome-scale metabolic model of an organism or community that the file does not name: 10 reactions and 9 genes.
The model file names no subsystems; reactions are grouped by the subsystem or pathway that their identifiers have in BiGG, VMH, KEGG or MetaCyc, so a group may be only a fragment of its pathway.

1. Catechol 1,2-dioxygenase;, EC 1.13.11.1
   Catechol + O2 -> Cis,cis-Muconate + 2 H+  (cytosol)
   Genes: AAFOLC_01860

2. Muconate cycloisomerase, EC 5.5.1.1
   Cis,cis-Muconate + H+ <-> Mucolactone  (cytosol)

3. Mucolactone isomerase, EC 5.3.3.4
   Mucolactone <-> 5-Oxo-4,5-dihydrofuran-2-acetate  (cytosol)
   Genes: AAFOLC_07065

4. 3-oxoadipate enol-lactone hydrolase, EC 3.1.1.24
   5-Oxo-4,5-dihydrofuran-2-acetate + H2O -> 3-Oxoadipate + H+  (cytosol)
   Genes: AAFOLC_10850 or AAFOLC_16855

5. 3-oxoadipate CoA-transferase, EC 2.8.3.6
   3-Oxoadipate + Succinyl-CoA -> 3-Oxoadipyl-CoA + Succinate  (cytosol)
   Genes: AAFOLC_07070 and AAFOLC_07075

6. VanillinNAD oxidoreductase, EC 1.2.1.67
   H2O + NAD+ + Vanillin -> 2 H+ + NADH + Vanillate  (cytosol)
   Genes: AAFOLC_10255

7. Vanillateoxygen oxidoreductase  demethylating, EC 1.14.13.82
   H+ + NADH + O2 + Vanillate -> 3,4-Dihydroxybenzoate + Formaldehyde + H2O + NAD+  (cytosol)
   Genes: AAFOLC_10410

8. Protocatechuate 3 4 dioxygenase, EC 1.13.11.3
   3,4-Dihydroxybenzoate + O2 -> Cis,cis-Butadiene-1,2,4-tricarboxylate + 2 H+  (cytosol)

9. 3 carboxy cis cis muconate cycloisomerase, EC 5.5.1.2
   Cis,cis-Butadiene-1,2,4-tricarboxylate + H+ -> 4-Carboxymuconolactone  (cytosol)

10. 4-CARBOXYMUCONOLACTONE-DECARBOXYLASE-RXN, EC 4.1.1.44
   4-Carboxymuconolactone + H+ -> 5-Oxo-4,5-dihydrofuran-2-acetate + CO2  (cytosol)
   Genes: AAFOLC_16940

Subsystem: Aromatic Compounds Degradation, B Ketoadipate pathway